# Pyrimidine metabolism - Cereibacter sphaeroides ATCC 17025
KEGG pathway rsq00240
Organism: Cereibacter sphaeroides ATCC 17025 (Prokaryotes > Bacteria > Alphaproteobacteria > Cereibacter)
The steps and any description are KEGG's general ones. This genome's genes are matched to them by orthology.
Class: Metabolism > Nucleotide metabolism

Pyrimidine degradation, uracil => beta-alanine, thymine => 3-aminoisobutanoate (module M00046, complete in this genome)
1) Uracil <=> 5,6-Dihydrouracil. 5,6-Dihydrouracil + NAD+ <=> Uracil + NADH + H+ (R00977, EC 1.3.1.1). Catalysed by dihydropyrimidine dehydrogenase (NAD+) subunit PreT: Rsph17025_1456; dihydropyrimidine dehydrogenase (NAD+) subunit PreA: Rsph17025_1458.
2) 5,6-Dihydrouracil <=> 3-Ureidopropionate. 5,6-Dihydrouracil + H2O <=> 3-Ureidopropionate (R02269, EC 3.5.2.2). Catalysed by dihydropyrimidinase: Rsph17025_1462, Rsph17025_2067.
3) 3-Ureidopropionate => beta-Alanine. 3-Ureidopropionate + H2O <=> beta-Alanine + CO2 + Ammonia (R00905, EC 3.5.1.6). Catalysed by beta-ureidopropionase / N-carbamoyl-L-amino-acid hydrolase: Rsph17025_1461, Rsph17025_2051.
4) New starting compound: Thymine <=> (R)-5,6-Dihydrothymine. (R)-5,6-Dihydrothymine + NAD+ <=> Thymine + NADH + H+ (R11026, EC 1.3.1.1). Catalysed by dihydropyrimidine dehydrogenase (NAD+) subunit PreT: Rsph17025_1456; dihydropyrimidine dehydrogenase (NAD+) subunit PreA: Rsph17025_1458.
5) (R)-5,6-Dihydrothymine <=> (R)-3-Ureidoisobutyrate. (R)-5,6-Dihydrothymine + H2O <=> (R)-3-Ureidoisobutyrate (R03055, EC 3.5.2.2). Catalysed by dihydropyrimidinase: Rsph17025_1462, Rsph17025_2067.
6) (R)-3-Ureidoisobutyrate => (R)-3-Amino-2-methylpropanoate. (R)-3-Ureidoisobutyrate + H2O <=> (R)-3-Amino-2-methylpropanoate + CO2 + Ammonia (R04666, EC 3.5.1.6). Catalysed by beta-ureidopropionase / N-carbamoyl-L-amino-acid hydrolase: Rsph17025_1461, Rsph17025_2051.

Pyrimidine ribonucleotide biosynthesis, UMP => UDP/UTP,CDP/CTP (module M00052, complete in this genome)
1) UMP <=> UDP. ATP + UMP <=> ADP + UDP (R00158, EC 2.7.4.22). Catalysed by uridylate kinase: Rsph17025_2153.
2) UDP <=> UTP. ATP + UDP <=> ADP + UTP (R00156, EC 2.7.4.6). Catalysed by nucleoside-diphosphate kinase: Rsph17025_1127.
3) UTP => CTP. ATP + UTP + Ammonia <=> ADP + Orthophosphate + CTP (R00571, EC 6.3.4.2). Catalysed by CTP synthase: Rsph17025_0873. Alternatively: ATP + UTP + L-Glutamine + H2O <=> ADP + Orthophosphate + CTP + L-Glutamate (R00573, EC 6.3.4.2). Catalysed by CTP synthase: Rsph17025_0873.
4) CTP <=> CDP. ATP + CDP <=> ADP + CTP (R00570, EC 2.7.4.6). Catalysed by nucleoside-diphosphate kinase: Rsph17025_1127.

De novo pyrimidine biosynthesis, glutamine (+ PRPP) => UMP (module M00051, partly present)
1) L-Glutamine => Carbamoyl phosphate. 2 ATP + L-Glutamine + HCO3- + H2O <=> 2 ADP + Orthophosphate + L-Glutamate + Carbamoyl phosphate (R00575, EC 6.3.5.5). Catalysed by carbamoyl-phosphate synthase large subunit: Rsph17025_0361; carbamoyl-phosphate synthase small subunit: Rsph17025_0661.
2) Carbamoyl phosphate => N-Carbamoyl-L-aspartate. Carbamoyl phosphate + L-Aspartate <=> Orthophosphate + N-Carbamoyl-L-aspartate (R01397, EC 2.1.3.2). Catalysed by aspartate carbamoyltransferase catalytic subunit: Rsph17025_0223.
3) N-Carbamoyl-L-aspartate <=> (S)-Dihydroorotate. (S)-Dihydroorotate + H2O <=> N-Carbamoyl-L-aspartate (R01993, EC 3.5.2.3). Catalysed by dihydroorotase: Rsph17025_0325, Rsph17025_0222.
4) (S)-Dihydroorotate <=> Orotate. (S)-Dihydroorotate + Quinone <=> Orotate + Hydroquinone (R01868, EC 1.3.5.2). Catalysed by dihydroorotate dehydrogenase: Rsph17025_3012.
5) Orotate + 5-Phospho-alpha-D-ribose 1-diphosphate <=> Orotidine 5'-phosphate. Orotidine 5'-phosphate + Diphosphate <=> Orotate + 5-Phospho-alpha-D-ribose 1-diphosphate (R01870, EC 2.4.2.10). Catalysed by orotate phosphoribosyltransferase: Rsph17025_0324.
6) Orotidine 5'-phosphate => UMP. Orotidine 5'-phosphate <=> UMP + CO2 (R00965, EC 4.1.1.23). Catalysed by orotidine-5'-phosphate decarboxylase: Rsph17025_2812.

Pyrimidine deoxyribonucleotide biosynthesis, UDP => dTTP (module M00938, partly present)
1) UDP => dUDP. dUDP + Thioredoxin disulfide + H2O <=> Thioredoxin + UDP (R02018, EC 1.17.4.1). Catalysed by ribonucleoside-diphosphate reductase alpha chain: Rsph17025_0933, Rsph17025_3514.
2) dUDP <=> dUTP. ATP + dUDP <=> ADP + dUTP (R02331, EC 2.7.4.6). Catalysed by nucleoside-diphosphate kinase: Rsph17025_1127.
3) dUTP => dUMP. dUTP + H2O <=> dUMP + Diphosphate (R02100, EC 3.6.1.23). Catalysed by dUTP diphosphatase: Rsph17025_4038.
4) dUMP => dTMP. dUMP + 5,10-Methylenetetrahydrofolate <=> Dihydrofolate + dTMP (R02101, EC 2.1.1.45). Catalysed by thymidylate synthase: Rsph17025_0846.
5) dTMP => dTDP. ATP + dTMP <=> ADP + dTDP (R02094, EC 2.7.4.9). Catalysed by dTMP kinase: Rsph17025_1236.
6) dTDP <=> dTTP. ATP + dTDP <=> ADP + dTTP (R02093, EC 2.7.4.6). Catalysed by nucleoside-diphosphate kinase: Rsph17025_1127.

Deoxyribonucleotide biosynthesis, ADP/GDP/CDP/UDP => dATP/dGTP/dCTP/dUTP (module M00053, partly present)
1) ADP => dADP. dADP + Thioredoxin disulfide + H2O <=> Thioredoxin + ADP (R02017, EC 1.17.4.1). Catalysed by ribonucleoside-diphosphate reductase alpha chain: Rsph17025_0933, Rsph17025_3514.
2) dADP => dATP. ATP + dADP <=> ADP + dATP (R01137, EC 2.7.4.6). Catalysed by nucleoside-diphosphate kinase: Rsph17025_1127.
3) New starting compound: GDP => dGDP. dGDP + Thioredoxin disulfide + H2O <=> GDP + Thioredoxin (R02019, EC 1.17.4.1). Catalysed by ribonucleoside-diphosphate reductase alpha chain: Rsph17025_0933, Rsph17025_3514.
4) dGDP => dGTP. ATP + dGDP <=> ADP + dGTP (R01857, EC 2.7.4.6). Catalysed by nucleoside-diphosphate kinase: Rsph17025_1127.
5) New starting compound: CDP => dCDP. dCDP + Thioredoxin disulfide + H2O <=> Thioredoxin + CDP (R02024, EC 1.17.4.1). Catalysed by ribonucleoside-diphosphate reductase alpha chain: Rsph17025_0933, Rsph17025_3514.
6) dCDP <=> dCTP. ATP + dCDP <=> ADP + dCTP (R02326, EC 2.7.4.6). Catalysed by nucleoside-diphosphate kinase: Rsph17025_1127.
7) New starting compound: UDP => dUDP. Reaction R02018 (Rsph17025_0933, Rsph17025_3514), as in step 1 of module M00938.
8) dUDP <=> dUTP. Reaction R02331 (Rsph17025_1127), as in step 2 of module M00938.

Further reactions
  Uracil => UMP. UMP + Diphosphate <=> Uracil + 5-Phospho-alpha-D-ribose 1-diphosphate (R00966, EC 2.4.2.9). Catalysed by uracil phosphoribosyltransferase: Rsph17025_0279.
  UMP => Uridine. UMP + H2O <=> Uridine + Orthophosphate (R00963, EC 3.1.3.5). Catalysed by 5'/3'-nucleotidase: Rsph17025_1977.
  Uracil <=> Pseudouridine 5'-phosphate. Uracil + D-Ribose 5-phosphate <=> Pseudouridine 5'-phosphate + H2O (R01055, EC 4.2.1.70). Catalysed by pseudouridylate synthase: Rsph17025_1508.
  dUMP => dUDP. ATP + dUMP <=> ADP + dUDP (R02098, EC 2.7.4.9). Catalysed by dTMP kinase: Rsph17025_1236.
  dUMP => Deoxyuridine. dUMP + H2O <=> Deoxyuridine + Orthophosphate (R02102, EC 3.1.3.5, 3.1.3.89). Catalysed by 5'/3'-nucleotidase: Rsph17025_1977; 5'-nucleotidase: Rsph17025_2962.
  Deoxyuridine <=> Uracil. Deoxyuridine + Orthophosphate <=> Uracil + 2-Deoxy-D-ribose 1-phosphate (R02484, EC 2.4.2.4). Catalysed by thymidine phosphorylase: Rsph17025_0276.
  dTMP => Thymidine. dTMP + H2O <=> Thymidine + Orthophosphate (R01569, EC 3.1.3.5, 3.1.3.89). Catalysed by 5'/3'-nucleotidase: Rsph17025_1977; 5'-nucleotidase: Rsph17025_2962.
  Thymidine <=> Thymine + 2-Deoxy-D-ribose 1-phosphate. Thymidine + Orthophosphate <=> Thymine + 2-Deoxy-D-ribose 1-phosphate (R01570, EC 2.4.2.4). Catalysed by thymidine phosphorylase: Rsph17025_0276.
  dTTP => dTMP. dTTP + H2O <=> dTMP + Diphosphate (R11323, EC 3.6.1.9, 3.6.1.-). Catalysed by nucleoside triphosphate diphosphatase: Rsph17025_1109; nucleoside triphosphate pyrophosphatase: Rsph17025_0600, Rsph17025_2670.
  UTP => UMP. UTP + H2O <=> UMP + Diphosphate (R00662, EC 3.6.1.9, 3.6.1.-). Catalysed by nucleoside triphosphate diphosphatase: Rsph17025_1109; nucleoside triphosphate pyrophosphatase: Rsph17025_0600, Rsph17025_2670.
  CTP => CMP. CTP + H2O <=> CMP + Diphosphate (R00515, EC 3.6.1.9, 3.6.1.-). Catalysed by nucleoside triphosphate diphosphatase: Rsph17025_1109; nucleoside triphosphate pyrophosphatase: Rsph17025_0600, Rsph17025_2670.
  Cytosine => Uracil. Cytosine + H2O <=> Uracil + Ammonia (R00974, EC 3.5.4.1). Catalysed by cytosine/creatinine deaminase: Rsph17025_0955.
  CMP => Cytidine. CMP + H2O <=> Cytidine + Orthophosphate (R00511, EC 3.1.3.5). Catalysed by 5'/3'-nucleotidase: Rsph17025_1977.
  CMP <=> CDP. ATP + CMP <=> ADP + CDP (R00512, EC 2.7.4.25). Catalysed by CMP/dCMP kinase: Rsph17025_3881.
  dCMP => Deoxycytidine. dCMP + H2O <=> Deoxycytidine + Orthophosphate (R01664, EC 3.1.3.5, 3.1.3.89). Catalysed by 5'/3'-nucleotidase: Rsph17025_1977; 5'-nucleotidase: Rsph17025_2962.
  dCMP <=> dCDP. ATP + dCMP <=> ADP + dCDP (R01665, EC 2.7.4.25). Catalysed by CMP/dCMP kinase: Rsph17025_3881.
  2'-Deoxy-5-hydroxymethylcytidine-5'-diphosphate => 2'-Deoxy-5-hydroxymethylcytidine-5'-triphosphate. 2'-Deoxy-5-hydroxymethylcytidine-5'-diphosphate + ATP <=> 2'-Deoxy-5-hydroxymethylcytidine-5'-triphosphate + ADP (R00139, EC 2.7.4.6). Catalysed by nucleoside-diphosphate kinase: Rsph17025_1127.
  Deoxycytidine => Deoxyuridine. Deoxycytidine + H2O <=> Deoxyuridine + Ammonia (R02485, EC 3.5.4.5). Catalysed by cytidine deaminase: Rsph17025_0275.
  dCTP => dUTP. dCTP + H2O <=> dUTP + Ammonia (R02325, EC 3.5.4.13). Catalysed by dCTP deaminase: Rsph17025_1915.
  Cytidine => Uridine. Cytidine + H2O <=> Uridine + Ammonia (R01878, EC 3.5.4.5). Catalysed by cytidine deaminase: Rsph17025_0275.
  5-Methylcytosine => Thymine. 5-Methylcytosine + H2O <=> Thymine + Ammonia (R01411, EC 3.5.4.1). Catalysed by cytosine/creatinine deaminase: Rsph17025_0955.
  2',3'-Cyclic UMP => 3'-UMP. 2',3'-Cyclic UMP + H2O <=> 3'-UMP (R03538, EC 3.1.4.16). Catalysed by 2',3'-cyclic-nucleotide 2'-phosphodiesterase: Rsph17025_0575.
  3'-UMP => Uridine. 3'-UMP + H2O <=> Uridine + Orthophosphate (R01877, EC 3.1.3.6). Catalysed by 5'/3'-nucleotidase: Rsph17025_1977.
  2',3'-Cyclic CMP => 3'-CMP. 2',3'-Cyclic CMP + H2O <=> 3'-CMP (R03929, EC 3.1.4.16). Catalysed by 2',3'-cyclic-nucleotide 2'-phosphodiesterase: Rsph17025_0575.
  3'-CMP => Cytidine. 3'-CMP + H2O <=> Cytidine + Orthophosphate (R02370, EC 3.1.3.6). Catalysed by 5'/3'-nucleotidase: Rsph17025_1977.

Compounds on the reference map, across all species
UDP; DNA; RNA; CMP; CTP; L-Glutamine; UTP; Urea; beta-Alanine; UMP; Uracil; CDP; 5-Phospho-alpha-D-ribose 1-diphosphate; Carbamoyl phosphate; Thymine; Thymidine; 3-Oxopropanoate; dCMP; Orotate; Uridine; (S)-Dihydroorotate; dTDP; dTMP; dUMP; Cytosine; Malonate; 5,6-Dihydrouracil; N-Carbamoyl-L-aspartate; dCTP; dTTP; dUTP; Cytidine; Deoxyuridine; 2-Deoxy-D-ribose 1-phosphate; dCDP; Barbiturate; Deoxycytidine; 3',5'-Cyclic CMP; 3-Hydroxypropanoate; Orotidine 5'-phosphate; Pseudouridine 5'-phosphate; (R)-3-Amino-2-methylpropanoate; dUDP; 3'-UMP; Carbamate; Pseudouridine; Methylmalonate; 2',3'-Cyclic CMP; 2',3'-Cyclic UMP; 5-Methylcytosine; 3-Ureidopropionate; 5-Hydroxymethyldeoxycytidylate; 5-Methylbarbiturate; 3'-CMP; P1,P4-Bis(5'-uridyl) tetraphosphate; 2'-Deoxy-5-hydroxymethylcytidine-5'-diphosphate; 2'-Deoxy-5-hydroxymethylcytidine-5'-triphosphate; 3-Oxo-3-ureidopropanoate; (Z)-3-Ureidoacrylate peracid; (Z)-3-Peroxyaminoacrylate; Aminoacrylate; Ureidoacrylate; 3-Oxo-3-ureidoisobutyrate; (R)-5,6-Dihydrothymine; (R)-3-Ureidoisobutyrate; 3',5'-Cyclic UMP

Modules complete in this genome
  Pyrimidine degradation, uracil => beta-alanine, thymine => 3-aminoisobutanoate (M00046)
  Pyrimidine ribonucleotide biosynthesis, UMP => UDP/UTP,CDP/CTP (M00052)

Related pathways
  Pentose phosphate pathway; Arginine biosynthesis; Alanine, aspartate and glutamate metabolism; Valine, leucine and isoleucine degradation; beta-Alanine metabolism
